De Novo Triacylglycerol Biosynthesis TG(16:0/18:2(9Z,12Z)/18:3(6Z,9Z,12Z)) (SMP0085800, PW086819)

Organism: Caenorhabditis elegans
Category: Metabolic

Reactions and transport:
1. NADH + Dihydroxyacetone phosphate + Hydrogen Ion => NAD + Glycerol 3-phosphate; catalysed by Glycerol-3-phosphate dehydrogenase [NAD(+)], cytoplasmic (gpdh-2)
2. Palmityl-CoA + Glycerol 3-phosphate => Coenzyme A + LPA(16:0/0:0); catalysed by Probable glycerol-3-phosphate acyltransferase, mitochondrial (acl-6)
3. Transport: LPA(16:0/0:0) [Mitochondrial Outer Membrane] => LPA(16:0/0:0) [Endoplasmic Reticulum Membrane]
4. Linoleoyl-CoA + LPA(16:0/0:0) => Coenzyme A + PA(16:0/18:2(9Z,12Z)); catalysed by Putative 1-acyl-sn-glycerol-3-phosphate acyltransferase acl-1 (acl-1)
5. Water + PA(16:0/18:2(9Z,12Z)) => DG(16:0/18:2(9Z,12Z)/0:0) + Phosphate; catalysed by LiPIN (Mammalian lipodystrophy associated) homolog (lpin-1)
6. DG(16:0/18:2(9Z,12Z)/0:0) + gamma-Linolenoyl-CoA => Coenzyme A + TG(16:0/18:2(9Z,12Z)/18:3(6Z,9Z,12Z)); catalysed by O-acyltransferase (mboa-2)

Linked pathways:
Glycolysis via Dihydroxyacetone phosphate

Proteins:
Probable glycerol-3-phosphate dehydrogenase 2 (gpdh-2, P34517); O-acyltransferase (mboa-2, Q9NCE1); LiPIN (Mammalian lipodystrophy associated) homolog (lpin-1, Q9XXT5); Putative 1-acyl-sn-glycerol-3-phosphate acyltransferase acl-1 (acl-1, Q93841); Probable glycerol-3-phosphate acyltransferase, mitochondrial (acl-6, Q22949)

Metabolites:
Coenzyme A; DG(16:0/18:2(9Z,12Z)/0:0); Dihydroxyacetone phosphate; Glycerol 3-phosphate; Hydrogen Ion; LPA(16:0/0:0); Linoleoyl-CoA; NAD; NADH; PA(16:0/18:2(9Z,12Z)); Palmityl-CoA; Phosphate; TG(16:0/18:2(9Z,12Z)/18:3(6Z,9Z,12Z)); Water; gamma-Linolenoyl-CoA

Summary:
A triglyceride (TG, triacylglycerol, TAG, or triacylglyceride) is an ester derived from glycerol and three fatty acids. Triglycerides are the main constituents of body fat in humans and other animals, as well as vegetable fat (Wikipedia). De novo biosynthesis of triglycerides is also known as the phosphatidic acid pathway. All membrane-localized enzymes are coloured dark green in the image. First, dihydroxyacetone phosphate (or glycerone phosphate) from glycolysis is used by the cytoplasmic enzyme glycerol-3-phosphate dehydrogenase [NAD(+)] to synthesize sn-glycerol 3-phosphate. Second, the mitochondrial outer membrane enzyme glycerol-3-phosphate acyltransferase esterifies an acyl-group to the sn-1 position of sn-glycerol 3-phosphate to form 1-acyl-sn-glycerol 3-phosphate (lysophosphatidic acid or LPA). The next three steps are localized to the endoplasmic reticulum membrane. The enzyme 1-acyl-sn-glycerol-3-phosphate acyltransferase converts LPA into phosphatidic acid (1,2-diacyl-sn-glycerol 3-phosphate) by esterifying an acyl-group to the sn-2 position of the glycerol backbone. Next, phosphatidate phosphatase catalyzes the conversion of phosphatidic acid into diacylglycerol. Last, the enzyme diacylglycerol O-acyltransferase synthesizes triacylglycerol from diacylglycerol and a fatty acyl-CoA.